Reactions with no subsystem in Lysobacter capsici (part 2 of 2)
Subsystem of KBase model GCF_001442785.1, a genome-scale metabolic model of Lysobacter capsici. It holds 215 reactions and 201 genes.

109. 8-methyl-decanoyl-ACP:malonyl-[acyl-carrier-protein] C-acyltransferase (decarboxylating), EC 2.3.1.0
   Malonyl-acyl-carrierprotein- + 8-methyl-decanoyl-ACP → CO2 + ACP + 10-methyl-3-oxo-dodecanoyl-ACP  (cytosol)
   Genes: LC55x_RS24415 and LC55x_RS15390 and LC55x_RS15415

110. 10-methyl-3-oxo-dodecanoyl-ACP:NADP+ oxidoreductase, EC 1.1.1.0
   NADPH + H+ + 10-methyl-3-oxo-dodecanoyl-ACP ⇌ NADP + 10-methyl-3-hydroxy-dodecanoyl-ACP  (cytosol)
   Genes: LC55x_RS15400 and LC55x_RS24440 and LC55x_RS15405 and LC55x_RS24355 and LC55x_RS12465 and LC55x_RS00830 and LC55x_RS06865 and LC55x_RS10060 and LC55x_RS03505 and LC55x_RS18850 and LC55x_RS06710

111. 10-methyl-3-hydroxy-dodecanoyl-ACP hydro-lyase, EC 4.2.1.0
   10-methyl-3-hydroxy-dodecanoyl-ACP → H2O + 10-methyl-trans-dodec-2-enoyl-ACP  (cytosol)

112. 10-methyl-trans-dodec-2-enoyl-ACP:NADP+ oxidoreductase (A-specific), EC 1.3.1.0
   NADPH + H+ + 10-methyl-trans-dodec-2-enoyl-ACP → NADP + 10-methyl-dodecanoyl-ACP  (cytosol)

113. 10-methyl-dodecanoyl-ACP:malonyl-[acyl-carrier-protein] C-acyltransferase (decarboxylating), EC 2.3.1.0
   Malonyl-acyl-carrierprotein- + 10-methyl-dodecanoyl-ACP → CO2 + ACP + 12-methyl-3-oxo-tetra-decanoyl-ACP  (cytosol)
   Genes: LC55x_RS24415 and LC55x_RS15390 and LC55x_RS15415

114. 12-methyl-3-oxo-tetra-decanoyl-ACP:NADP+ oxidoreductase, EC 1.1.1.0
   NADPH + H+ + 12-methyl-3-oxo-tetra-decanoyl-ACP ⇌ NADP + 12-methyl-3-hydroxy-tetra-decanoyl-ACP  (cytosol)
   Genes: LC55x_RS15400 and LC55x_RS24440 and LC55x_RS15405 and LC55x_RS24355 and LC55x_RS12465 and LC55x_RS00830 and LC55x_RS06865 and LC55x_RS10060 and LC55x_RS03505 and LC55x_RS18850 and LC55x_RS06710

115. 12-methyl-3-hydroxy-tetra-decanoyl-ACP hydro-lyase, EC 4.2.1.0
   12-methyl-3-hydroxy-tetra-decanoyl-ACP → H2O + 12-methyl-trans-tetra-dec-2-enoyl-ACP  (cytosol)

116. 12-methyl-trans-tetra-dec-2-enoyl-ACP:NAD+ oxidoreductase (A-specific), EC 1.3.1.0
   NADH + H+ + 12-methyl-trans-tetra-dec-2-enoyl-ACP → NAD + 12-methyl-tetra-decanoyl-ACP  (cytosol)

117. 12-methyl-tetra-decanoyl-ACP:malonyl-[acyl-carrier-protein] C-acyltransferase (decarboxylating), EC 2.3.1.0
   Malonyl-acyl-carrierprotein- + 12-methyl-tetra-decanoyl-ACP → CO2 + ACP + 14-methyl-3-oxo-hexa-decanoyl-ACP  (cytosol)
   Genes: LC55x_RS24415 and LC55x_RS15390 and LC55x_RS15415

118. 14-methyl-3-oxo-hexa-decanoyl-ACP:NADP+ oxidoreductase, EC 1.1.1.0
   NADPH + H+ + 14-methyl-3-oxo-hexa-decanoyl-ACP ⇌ NADP + 14-methyl-3-hydroxy-hexa-decanoyl-ACP  (cytosol)
   Genes: LC55x_RS15400 and LC55x_RS24440 and LC55x_RS15405 and LC55x_RS24355 and LC55x_RS00830 and LC55x_RS12465 and LC55x_RS06865 and LC55x_RS10060 and LC55x_RS03505 and LC55x_RS18850 and LC55x_RS06710

119. 14-methyl-3-hydroxy-hexa-decanoyl-ACP hydro-lyase, EC 4.2.1.0
   14-methyl-3-hydroxy-hexa-decanoyl-ACP → H2O + 14-methyl-trans-hexa-dec-2-enoyl-ACP  (cytosol)

120. 14-methyl-trans-hexa-dec-2-enoyl-ACP:NAD+ oxidoreductase (A-specific), EC 1.3.1.0
   NADH + H+ + 14-methyl-trans-hexa-dec-2-enoyl-ACP → NAD + 14-methyl-hexa-decanoyl-ACP  (cytosol)

121. isohexadecanoyl-lipoteichoic acid synthesis (n=24), linked, unsubstituted, EC 2.7.8.12
   24 CDPglycerol + Diglucosyl-1,2 diisohexadecanoylglycerol ⇌ 24 CMP + 24 H+ + Isohexadecanoyllipoteichoic acid (n=24), linked, unsubstituted  (cytosol)
   Genes: LC55x_RS22015

122. isohexadecanoyl-lipoteichoic acid synthesis (n=24), linked, N-acetylglucosamine substituted, EC 2.7.8.-
   24 UDP-N-acetylglucosamine + Isohexadecanoyllipoteichoic acid (n=24), linked, unsubstituted ⇌ 24 UDP + Isohexadecanoyllipoteichoic acid (n=24), linked, N-acetyl-D-glucosamine  (cytosol)
   Genes: LC55x_RS10400

123. citrate hydroxymutase, EC 4.2.1.3
   Citrate ⇌ Isocitrate  (cytosol)
   Genes: LC55x_RS11240 and LC55x_RS11285

124. DNA replication
   → DNA replication  (cytosol)
   Genes: LC55x_RS00020 and LC55x_RS02200 and LC55x_RS06605 and LC55x_RS22075 and LC55x_RS15005 and LC55x_RS16530 and LC55x_RS00005 and LC55x_RS13205 and LC55x_RS13025 and LC55x_RS13050 and LC55x_RS08310 and LC55x_RS22655 and LC55x_RS15370 and LC55x_RS08065 and LC55x_RS00010 and LC55x_RS13210 and LC55x_RS13060 and LC55x_RS22165 and LC55x_RS15495

125. rxn12008, EC 2.5.1.-
   Isopentenyldiphosphate + all-trans-Heptaprenyl diphosphate → PPi + H+ + Farnesylfarnesylgeraniol  (cytosol)
   Genes: LC55x_RS06415

126. aminopeptidase, EC 3.4.13.18
   H2O + gly-asp-L ⇌ Glycine + L-Aspartate  (cytosol)
   Genes: (LC55x_RS08430 and LC55x_RS19190) or LC55x_RS19320 or LC55x_RS16835 or LC55x_RS01190 or LC55x_RS20575 or (LC55x_RS19670 and LC55x_RS01190)

127. Gly-Phe aminopeptidase, EC 3.4.11.2
   H2O + Gly-Phe ⇌ Glycine + L-Phenylalanine  (cytosol)
   Genes: (LC55x_RS08430 and LC55x_RS19190) or LC55x_RS19320 or LC55x_RS16835 or LC55x_RS01190 or LC55x_RS20575 or (LC55x_RS19670 and LC55x_RS01190)

128. aminopeptidase, EC 3.4.13.18
   H2O + L-alanylglycine ⇌ Glycine + L-Alanine  (cytosol)
   Genes: (LC55x_RS08430 and LC55x_RS19190) or LC55x_RS19320 or LC55x_RS16835 or LC55x_RS01190 or LC55x_RS20575 or (LC55x_RS19670 and LC55x_RS01190)

129. Gly-Try aminopeptidase, EC 3.4.11.2
   H2O + Gly-Tyr ⇌ Glycine + L-Tyrosine  (cytosol)
   Genes: (LC55x_RS08430 and LC55x_RS19190) or LC55x_RS19320 or LC55x_RS16835 or LC55x_RS01190 or LC55x_RS20575 or (LC55x_RS19670 and LC55x_RS01190)

130. aminopeptidase, EC 3.4.13.18
   H2O + Gly-Gln ⇌ Glycine + L-Glutamine  (cytosol)
   Genes: (LC55x_RS08430 and LC55x_RS19190) or LC55x_RS19320 or LC55x_RS16835 or LC55x_RS01190 or LC55x_RS20575 or (LC55x_RS19670 and LC55x_RS01190)

131. Gly-Cys aminopeptidase, EC 3.4.11.2
   H2O + Gly-Cys ⇌ Glycine + L-Cysteine  (cytosol)
   Genes: (LC55x_RS08430 and LC55x_RS19190) or LC55x_RS19320 or LC55x_RS16835 or LC55x_RS01190 or LC55x_RS20575 or (LC55x_RS19670 and LC55x_RS01190)

132. methionyl aminopeptidase
   H2O + gly-glu-L ⇌ L-Glutamate + Glycine  (cytosol)
   Genes: (LC55x_RS08430 and LC55x_RS19190) or LC55x_RS19320 or LC55x_RS16835 or LC55x_RS01190 or LC55x_RS20575 or (LC55x_RS19670 and LC55x_RS01190)

133. 10-Formyltetrahydrofolate:L-glutamate ligase (ADP-forming), EC 6.3.2.12, 6.3.2.17
   ATP + L-Glutamate + 10-Formyltetrahydrofolate → ADP + Phosphate + H+ + 10-Formyl-THF-L-glutamate  (cytosol)
   Genes: LC55x_RS17165

134. methionyl aminopeptidase
   H2O + ala-L-glu-L ⇌ L-Glutamate + L-Alanine  (cytosol)
   Genes: (LC55x_RS08430 and LC55x_RS19190) or LC55x_RS19320 or LC55x_RS16835 or LC55x_RS01190 or LC55x_RS20575 or (LC55x_RS19670 and LC55x_RS01190)

135. 4-Hydroxy-L-glutamate:2-oxoglutarate aminotransferase, EC 2.6.1.23
   2-Oxoglutarate + 4-Hydroxy-L-glutamate ⇌ L-Glutamate + 4-Hydroxy-2-oxoglutarate  (cytosol)
   Genes: LC55x_RS22330 and LC55x_RS21360 and LC55x_RS17400

136. gamma-glutamyltranspeptidase family protein, EC 2.3.2.2
   L-Glutamate + H+ + L-3-Cyanoalanine → H2O + CO2 + gamma-Glutamyl-3-aminopropiononitrile  (cytosol)
   Genes: LC55x_RS00740 and LC55x_RS07705

137. methionyl aminopeptidase
   H2O + ala-L-Thr-L ⇌ L-Alanine + L-Threonine  (cytosol)
   Genes: (LC55x_RS08430 and LC55x_RS19190) or LC55x_RS19320 or LC55x_RS16835 or LC55x_RS01190 or LC55x_RS20575 or (LC55x_RS19670 and LC55x_RS01190)

138. aminopeptidase, EC 3.4.13.18
   H2O + Ala-Gln ⇌ L-Alanine + L-Glutamine  (cytosol)
   Genes: (LC55x_RS08430 and LC55x_RS19190) or LC55x_RS19320 or LC55x_RS16835 or LC55x_RS01190 or LC55x_RS20575 or (LC55x_RS19670 and LC55x_RS01190)

139. aminopeptidase, EC 3.4.13.18
   H2O + ala-L-asp-L ⇌ L-Alanine + L-Aspartate  (cytosol)
   Genes: (LC55x_RS08430 and LC55x_RS19190) or LC55x_RS19320 or LC55x_RS16835 or LC55x_RS01190 or LC55x_RS20575 or (LC55x_RS19670 and LC55x_RS01190)

140. aminopeptidase, EC 3.4.13.18
   H2O + Ala-His ⇌ L-Alanine + L-Histidine  (cytosol)
   Genes: (LC55x_RS08430 and LC55x_RS19190) or LC55x_RS19320 or LC55x_RS16835 or LC55x_RS01190 or LC55x_RS20575 or (LC55x_RS19670 and LC55x_RS01190)

141. methionyl aminopeptidase
   H2O + H+ + met-L-ala-L ⇌ L-Alanine + L-Methionine  (cytosol)
   Genes: (LC55x_RS08430 and LC55x_RS19190) or LC55x_RS19320 or LC55x_RS16835 or LC55x_RS01190 or LC55x_RS20575 or (LC55x_RS19670 and LC55x_RS01190)

142. aminopeptidase, EC 3.4.13.18
   H2O + Gly-Met ⇌ Glycine + L-Methionine  (cytosol)
   Genes: (LC55x_RS08430 and LC55x_RS19190) or LC55x_RS19320 or LC55x_RS16835 or LC55x_RS01190 or LC55x_RS20575 or (LC55x_RS19670 and LC55x_RS01190)

143. Gly-Leu aminopeptidase, EC 3.4.11.2
   H2O + Gly-Leu ⇌ Glycine + L-Leucine  (cytosol)
   Genes: (LC55x_RS08430 and LC55x_RS19190) or LC55x_RS19320 or LC55x_RS16835 or LC55x_RS01190 or LC55x_RS20575 or (LC55x_RS19670 and LC55x_RS01190)

144. methionyl aminopeptidase
   H2O + gly-asn-L ⇌ Glycine + L-Asparagine  (cytosol)
   Genes: (LC55x_RS08430 and LC55x_RS19190) or LC55x_RS19320 or LC55x_RS16835 or LC55x_RS01190 or LC55x_RS20575 or (LC55x_RS19670 and LC55x_RS01190)

145. L-phenylalanine,tetrahydrobiopterin:oxygen oxidoreductase(4-hydroxylating), EC 1.14.16.1
   O2 + L-Phenylalanine + Tetrahydrobiopterin → L-Tyrosine + 4a-Hydroxytetrahydrobiopterin  (cytosol)
   Genes: LC55x_RS00310

146. 4a-hydroxytetrahydrobiopterin hydro-lyase, EC 4.2.1.96
   4a-Hydroxytetrahydrobiopterin ⇌ H2O + Dihydrobiopterin  (cytosol)
   Genes: LC55x_RS10275

147. Methyltransferase, EC 2.1.1.-
   S-Adenosyl-L-methionine + Tetrahydropteroyltri-L-glutamate → S-Adenosyl-homocysteine + H+ + 5-Methyltetrahydropteroyltri-L-glutamate  (cytosol)
   Genes: LC55x_RS04780

148. 4-methyl-pentanoyl-ACP:malonyl-[acyl-carrier-protein] C-acyltransferase (decarboxylating), EC 2.3.1.0
   Malonyl-acyl-carrierprotein- + 4-methyl-pentanoyl-ACP → CO2 + ACP + 6-methyl-3-oxo-heptanoyl-ACP  (cytosol)
   Genes: LC55x_RS24415 and LC55x_RS15390 and LC55x_RS15415

149. 6-methyl-3-oxo-heptanoyl-ACP:NADP+ oxidoreductase, EC 1.1.1.0
   NADPH + H+ + 6-methyl-3-oxo-heptanoyl-ACP ⇌ NADP + 6-methyl-3-hydroxy-heptanoyl-ACP  (cytosol)
   Genes: LC55x_RS15400 and LC55x_RS24440 and LC55x_RS15405 and LC55x_RS24355 and LC55x_RS00830 and LC55x_RS12465 and LC55x_RS06865 and LC55x_RS10060 and LC55x_RS03505 and LC55x_RS18850 and LC55x_RS06710

150. NAD kinase (dTTP), EC 2.7.1.23
   NAD + TTP ⇌ NADP + H+ + dTDP  (cytosol)
   Genes: LC55x_RS12620

151. methionyl aminopeptidase
   H2O + gly-pro-L → Glycine + L-Proline  (cytosol)
   Genes: (LC55x_RS08430 and LC55x_RS19190) or LC55x_RS19320 or LC55x_RS16835 or LC55x_RS01190 or LC55x_RS20575 or (LC55x_RS19670 and LC55x_RS01190)

152. (S)-2-methylbutanoyl-CoA:oxygen 2,3-oxidoreductase, EC 1.3.99.2
   O2 + 2 2-Methylbutyryl-CoA → 2 H2O + 2 Tiglyl-CoA  (cytosol)
   Genes: LC55x_RS09520 and LC55x_RS05415 and LC55x_RS12635

153. FACOAL150(anteiso), EC 6.2.1.3
   ATP + CoA + fa4 → PPi + AMP + fa4coa  (cytosol)
   Genes: LC55x_RS22295 and LC55x_RS12120 and LC55x_RS12085 and LC55x_RS15705 and LC55x_RS12115 and LC55x_RS11230 and LC55x_RS02875 and LC55x_RS24155

154. 6-methyl-heptanoyl-ACP:malonyl-[acyl-carrier-protein] C-acyltransferase (decarboxylating), EC 2.3.1.0
   Malonyl-acyl-carrierprotein- + 6-methyl-heptanoyl-ACP → CO2 + ACP + 8-methyl-3-oxo-nonanoyl-ACP  (cytosol)
   Genes: LC55x_RS24415 and LC55x_RS15390 and LC55x_RS15415

155. 8-methyl-3-oxo-nonanoyl-ACP:NADP+ oxidoreductase, EC 1.1.1.0
   NADPH + H+ + 8-methyl-3-oxo-nonanoyl-ACP ⇌ NADP + 8-methyl-3-hydroxy-nonanoyl-ACP  (cytosol)
   Genes: LC55x_RS15400 and LC55x_RS24440 and LC55x_RS15405 and LC55x_RS24355 and LC55x_RS00830 and LC55x_RS12465 and LC55x_RS06865 and LC55x_RS10060 and LC55x_RS03505 and LC55x_RS18850 and LC55x_RS06710

156. NCAIR synthetase and NCAIR mutase
   ATP + H2CO3 + AIR → ADP + Phosphate + H+ + 5'-Phosphoribosyl-4-carboxy-5-aminoimidazole  (cytosol)
   Genes: LC55x_RS07195 and LC55x_RS07190

157. 4-amino-5-hydroxymethyl-2-methylpyrimidine synthetase
   H2O + AIR ⇌ 0.5 O2 + Phosphate + H+ + Glycolaldehyde + Toxopyrimidine  (cytosol)
   Genes: LC55x_RS04195

158. isoheptadecanoyl-lipoteichoic acid synthesis (n=24), linked, unsubstituted, EC 2.7.8.12
   24 CDPglycerol + Diglucosyl-1,2 diisoheptadecanoylglycerol ⇌ 24 CMP + 24 H+ + Isoheptadecanoyllipoteichoic acid (n=24), linked, unsubstituted  (cytosol)
   Genes: LC55x_RS22015

159. isoheptadecanoyl-lipoteichoic acid synthesis (n=24), linked, N-acetylglucosamine substituted, EC 2.7.8.-
   24 UDP-N-acetylglucosamine + Isoheptadecanoyllipoteichoic acid (n=24), linked, unsubstituted ⇌ 24 UDP + Isoheptadecanoyllipoteichoic acid (n=24), linked, N-acetyl-D-glucosamine  (cytosol)
   Genes: LC55x_RS10400

160. Acetyl-CoA:carbon-dioxide ligase (ADP-forming), EC 6.4.1.2
   Acetyl-CoA + Carboxybiotin-carboxyl-carrier protein → Malonyl-CoA + Holo-[carboxylase]  (cytosol)
   Genes: LC55x_RS13585 and LC55x_RS08305

161. stearoyl-lipoteichoic acid synthesis (n=24), linked, unsubstituted, EC 2.7.8.12
   24 CDPglycerol + Diglucosyl-1,2 distearoylglycerol ⇌ 24 CMP + 24 H+ + Stearoyllipoteichoic acid (n=24), linked, unsubstituted  (cytosol)
   Genes: LC55x_RS22015

162. stearoyl-lipoteichoic acid synthesis (n=24), linked, N-acetylglucosamine substituted, EC 2.7.8.-
   24 UDP-N-acetylglucosamine + Stearoyllipoteichoic acid (n=24), linked, unsubstituted ⇌ 24 UDP + Stearoyllipoteichoic acid (n=24), linked, N-acetyl-D-glucosamine  (cytosol)
   Genes: LC55x_RS10400

163. guanylate kinase (GMP:dATP)
   H+ + dATP + GMP ⇌ GDP + dADP  (cytosol)
   Genes: LC55x_RS04505

164. RNA transcription
   → RNA transcription  (cytosol)
   Genes: LC55x_RS21990 and LC55x_RS17645 and LC55x_RS15320 and LC55x_RS17650 and LC55x_RS02275 and LC55x_RS25835 and LC55x_RS17495 and LC55x_RS13440

165. Ferrocytochrome-c:oxygen oxidoreductase, EC 1.7.2.1, 1.9.3.1
   O2 + 4 H+ + 4 Cytochrome c2+ ⇌ 2 H2O + 4 Cytochrome c3+  (cytosol)
   Genes: LC55x_RS02120 or (LC55x_RS21265 and LC55x_RS02125) or LC55x_RS02135

166. aldehyde dehydrogenase (aminoacetaldehyde, NAD)
   H2O + NAD + Aminoacetaldehyde → NADH + Glycine + 2 H+  (cytosol)
   Genes: LC55x_RS22990

167. aminopeptidase, EC 3.4.13.18
   H2O + Ala-Leu → L-Alanine + L-Leucine  (cytosol)
   Genes: (LC55x_RS08430 and LC55x_RS19190) or LC55x_RS19320 or LC55x_RS16835 or LC55x_RS01190 or LC55x_RS20575 or (LC55x_RS19670 and LC55x_RS01190)

168. isotetradecanoyl-lipoteichoic acid synthesis (n=24), linked, unsubstituted, EC 2.7.8.12
   24 CDPglycerol + Diglucosyl-1,2 diisotetradecanoylglycerol ⇌ 24 CMP + 24 H+ + Isotetradecanoyllipoteichoic acid (n=24), linked, unsubstituted  (cytosol)
   Genes: LC55x_RS22015

169. isotetradecanoyl-lipoteichoic acid synthesis (n=24), linked, N-acetylglucosamine substituted, EC 2.7.8.-
   24 UDP-N-acetylglucosamine + Isotetradecanoyllipoteichoic acid (n=24), linked, unsubstituted ⇌ 24 UDP + Isotetradecanoyllipoteichoic acid (n=24), linked, N-acetyl-D-glucosamine  (cytosol)
   Genes: LC55x_RS10400

170. FACOAL170(anteiso), EC 6.2.1.3
   ATP + CoA + fa12 → PPi + AMP + fa12coa  (cytosol)
   Genes: LC55x_RS22295 and LC55x_RS15705 and LC55x_RS12085 and LC55x_RS12120 and LC55x_RS12115 and LC55x_RS11230 and LC55x_RS02875 and LC55x_RS24155

171. 2-octaprenyl-6-methoxyphenol hydroxylase
   O2 + 2-Octaprenyl-6-methoxyphenol → H2O + 2-Octaprenyl-6-methoxy-1,4-benzoquinone  (cytosol)
   Genes: LC55x_RS18195

172. Protein biosynthesis
   → Protein biosynthesis  (cytosol)
   Genes: LC55x_RS17500 and LC55x_RS17610 and LC55x_RS09225 and LC55x_RS08290 and LC55x_RS01955 and LC55x_RS02225 and LC55x_RS17520 and LC55x_RS17570 and LC55x_RS22040 and LC55x_RS17590 and LC55x_RS13415 and LC55x_RS23210 and LC55x_RS25840 and LC55x_RS08850 and LC55x_RS17535 and LC55x_RS17595 and LC55x_RS17575 and LC55x_RS19615 and LC55x_RS07510 and LC55x_RS23065 and LC55x_RS10140 and LC55x_RS07505 and LC55x_RS08420 and LC55x_RS04565 and LC55x_RS18745 and LC55x_RS12415 and LC55x_RS19330 and LC55x_RS17540 and LC55x_RS09030 and LC55x_RS08050 and LC55x_RS17615 and LC55x_RS01880 and LC55x_RS17510 and LC55x_RS12420 and LC55x_RS23205 and LC55x_RS17525 and LC55x_RS08710 and LC55x_RS17565 and LC55x_RS14640 and LC55x_RS17585 and LC55x_RS17665 and LC55x_RS08835 and LC55x_RS07525 and LC55x_RS08695 and LC55x_RS17105 and LC55x_RS17660 and LC55x_RS17560 and LC55x_RS07520 and LC55x_RS12425 and LC55x_RS07495 and LC55x_RS17640 and LC55x_RS17605 and LC55x_RS17635 and LC55x_RS17580 and LC55x_RS10370 and LC55x_RS19870 and LC55x_RS12445 and LC55x_RS23070 and LC55x_RS17490 and LC55x_RS17620 and LC55x_RS17600 and LC55x_RS17555 and LC55x_RS17655 and LC55x_RS11220 and LC55x_RS17545 and LC55x_RS08700 and LC55x_RS14795 and LC55x_RS17530 and LC55x_RS17505 and LC55x_RS19610 and LC55x_RS08725 and LC55x_RS17550 and LC55x_RS15420

173. 12-methyl-tridecanoyl-ACP:malonyl-[acyl-carrier-protein] C-acyltransferase (decarboxylating), EC 2.3.1.0
   Malonyl-acyl-carrierprotein- + 12-methyl-tridecanoyl-ACP → CO2 + ACP + 14-methyl-3-oxo-pentadecanoyl-ACP  (cytosol)
   Genes: LC55x_RS24415 and LC55x_RS15390 and LC55x_RS15415

174. 14-methyl-3-oxo-pentadecanoyl-ACP:NADP+ oxidoreductase, EC 1.1.1.0
   NADPH + H+ + 14-methyl-3-oxo-pentadecanoyl-ACP ⇌ NADP + 14-methyl-3-hydroxy-pentadecanoyl-ACP  (cytosol)
   Genes: LC55x_RS15400 and LC55x_RS24440 and LC55x_RS15405 and LC55x_RS24355 and LC55x_RS00830 and LC55x_RS12465 and LC55x_RS06865 and LC55x_RS10060 and LC55x_RS03505 and LC55x_RS18850 and LC55x_RS06710

175. Adenosine 3',5'-bisphosphate 3'-phosphohydrolase, EC 3.1.3.7
   H2O + Adenosine 3-5-bisphosphate → Phosphate + AMP  (cytosol)
   Genes: LC55x_RS18380

176. 2-Acetolactate methylmutase, EC 5.4.99.3
   ALCTT ⇌ 2-Oxo-3-hydroxyisovalerate  (cytosol)
   Genes: LC55x_RS04150

177. 3-Oxooctodecanoyl-ACP:malonyl-[acyl-carrier-protein] C-acyltransferase (decarboxylating), EC 2.3.1.0
   hexadecanoyl-acp + Malonyl-acyl-carrierprotein- → CO2 + ACP + 3-Oxooctodecanoyl-ACP  (cytosol)
   Genes: LC55x_RS24415 and LC55x_RS15390 and LC55x_RS15415

178. 3-Hydroxyoctodecanoyl-ACP:NADP+ oxidoreductase, EC 1.1.1.0
   NADPH + H+ + 3-Oxooctodecanoyl-ACP ⇌ NADP + 3-Hydroxyoctodecanoyl-ACP  (cytosol)
   Genes: LC55x_RS15400 and LC55x_RS24440 and LC55x_RS15405 and LC55x_RS24355 and LC55x_RS12465 and LC55x_RS00830 and LC55x_RS06865 and LC55x_RS10060 and LC55x_RS03505 and LC55x_RS18850 and LC55x_RS06710

179. rxn04132
   H2O + 5-Hydroxyisourate → CO2 + H+ + (R)-Allantoin  (cytosol)

180. anteisopentadecanoyl-lipoteichoic acid synthesis (n=24), linked, unsubstituted, EC 2.7.8.12
   24 CDPglycerol + Diglucosyl-1,2 dianteisopentadecanoylglycerol ⇌ 24 CMP + 24 H+ + Anteisopentadecanoyllipoteichoic acid (n=24), linked, unsubstituted  (cytosol)
   Genes: LC55x_RS22015

181. anteisopentadecanoyl-lipoteichoic acid synthesis (n=24), linked, N-acetylglucosamine substituted, EC 2.7.8.-
   24 UDP-N-acetylglucosamine + Anteisopentadecanoyllipoteichoic acid (n=24), linked, unsubstituted ⇌ 24 UDP + Anteisopentadecanoyllipoteichoic acid (n=24), linked, N-acetyl-D-glucosamine  (cytosol)
   Genes: LC55x_RS10400

182. anteisoheptadecanoyl-lipoteichoic acid synthesis (n=24), linked, unsubstituted, EC 2.7.8.12
   24 CDPglycerol + Diglucosyl-1,2 dianteisoheptadecanoylglycerol ⇌ 24 CMP + 24 H+ + Anteisoheptadecanoyllipoteichoic acid (n=24), linked, unsubstituted  (cytosol)
   Genes: LC55x_RS22015

183. anteisoheptadecanoyl-lipoteichoic acid synthesis (n=24), linked, N-acetylglucosamine substituted, EC 2.7.8.-
   24 UDP-N-acetylglucosamine + Anteisoheptadecanoyllipoteichoic acid (n=24), linked, unsubstituted ⇌ 24 UDP + Anteisoheptadecanoyllipoteichoic acid (n=24), linked, N-acetyl-D-glucosamine  (cytosol)
   Genes: LC55x_RS10400

184. D-mannose-6-phosphate aldose-ketose-isomerase, EC 5.3.1.8
   D-mannose-6-phosphate ⇌ D-fructose-6-phosphate  (cytosol)
   Genes: LC55x_RS03955

185. D-glucose-6-phosphate aldose-ketose-isomerase, EC 5.3.1.9
   D-glucose-6-phosphate ⇌ D-fructose-6-phosphate  (cytosol)
   Genes: LC55x_RS09170

186. ATP:5-dehydro-2-deoxy-D-gluconate 6-phosphotransferase
   ATP + DKH ⇌ ADP + H+ + DKHP  (cytosol)
   Genes: LC55x_RS12990 and LC55x_RS12975

187. FACOAL140(ISO), EC 6.2.1.3
   ATP + CoA + fa1 → PPi + AMP + fa1coa  (cytosol)
   Genes: LC55x_RS22295 and LC55x_RS12120 and LC55x_RS12085 and LC55x_RS15705 and LC55x_RS12115 and LC55x_RS11230 and LC55x_RS02875 and LC55x_RS24155

188. beta-glucosidase (methyl-alpha-D-glucoside), EC 3.2.1.21
   H2O + alpha-Methyl-D-glucoside ⇌ D-Glucose + Methanol  (cytosol)
   Genes: LC55x_RS13130

189. beta-glucosidase, EC 3.2.1.21
   H2O + beta-Methylglucoside ⇌ D-Glucose + Methanol  (cytosol)
   Genes: LC55x_RS13130

190. Glycerone phosphate phosphohydrolase (alkaline optimum), EC 3.1.3.1, 3.1.3.2
   H2O + Glycerone-phosphate → Phosphate + Glycerone  (cytosol)
   Genes: LC55x_RS04550 and LC55x_RS04245 and LC55x_RS15460 and LC55x_RS19960 and LC55x_RS04240 and LC55x_RS16670 and LC55x_RS13265

191. glycerol-3-phosphate: acyl-coa acyltransferase (16:0), EC 2.3.1.15
   H+ + Glycerol-3-phosphate + Palmitoyl-CoA → CoA + 1-hexadecanoyl-sn-glycerol 3-phosphate  (cytosol)
   Genes: LC55x_RS19915

192. palmitoyl-1-acylglycerol-3-phosphate O-acyltransferase, EC 2.3.1.51
   Palmitoyl-CoA + 1-hexadecanoyl-sn-glycerol 3-phosphate → CoA + 1,2-dihexadecanoyl-sn-glycerol 3-phosphate  (cytosol)
   Genes: LC55x_RS03835 and LC55x_RS00805

193. FACOAL170(ISO), EC 6.2.1.3
   ATP + CoA + fa11 → PPi + AMP + fa11coa  (cytosol)
   Genes: LC55x_RS22295 and LC55x_RS12120 and LC55x_RS15705 and LC55x_RS12085 and LC55x_RS12115 and LC55x_RS11230 and LC55x_RS02875 and LC55x_RS24155

194. isopentadecanoyl-lipoteichoic acid synthesis (n=24), linked, unsubstituted, EC 2.7.8.12
   24 CDPglycerol + Diglucosyl-1,2 diisopentadecanoylglycerol ⇌ 24 CMP + 24 H+ + Isopentadecanoyllipoteichoic acid (n=24), linked, unsubstituted  (cytosol)
   Genes: LC55x_RS22015

195. isopentadecanoyl-lipoteichoic acid synthesis (n=24), linked, N-acetylglucosamine substituted, EC 2.7.8.-
   24 UDP-N-acetylglucosamine + Isopentadecanoyllipoteichoic acid (n=24), linked, unsubstituted ⇌ 24 UDP + Isopentadecanoyllipoteichoic acid (n=24), linked, N-acetyl-D-glucosamine  (cytosol)
   Genes: LC55x_RS10400

196. FACOAL150(ISO), EC 6.2.1.3
   ATP + CoA + fa3 → PPi + AMP + fa3coa  (cytosol)
   Genes: LC55x_RS22295 and LC55x_RS15705 and LC55x_RS12120 and LC55x_RS12085 and LC55x_RS12115 and LC55x_RS11230 and LC55x_RS02875 and LC55x_RS24155

197. Dihydrolipoamide:NAD+ oxidoreductase, EC 1.8.1.4
   NAD + Dihydrolipoamide ⇌ NADH + H+ + Lipoamide  (cytosol)
   Genes: LC55x_RS12860 or LC55x_RS03410

198. myristoyl-lipoteichoic acid synthesis (n=24), linked, unsubstituted, EC 2.7.8.12
   24 CDPglycerol + Diglucosyl-1,2 dimyristoylglycerol ⇌ 24 CMP + 24 H+ + Myristoyllipoteichoic acid (n=24), linked, unsubstituted  (cytosol)
   Genes: LC55x_RS22015

199. myristoyl-lipoteichoic acid synthesis (n=24), linked, N-acetylglucosamine substituted, EC 2.7.8.-
   24 UDP-N-acetylglucosamine + Myristoyllipoteichoic acid (n=24), linked, unsubstituted ⇌ 24 UDP + Myristoyllipoteichoic acid (n=24), linked, N-acetyl-D-glucosamine  (cytosol)
   Genes: LC55x_RS10400

200. CDP-glycerol:poly(glycerophosphate) glycerophosphotransferase, EC 2.7.8.12
   45 CDPglycerol + N-Acetyl-beta-D-mannosaminyl-1,4-N-acetyl-D- glucosaminyldiphosphoundecaprenol ⇌ 45 CMP + 45 H+ + Prenol-45n teichoic acid  (cytosol)
   Genes: LC55x_RS22015

201. rxn04133
   H2O + 5-Hydroxyisourate → CO2 + H+ + Allantoin  (cytosol)

202. palmitoyl-lipoteichoic acid synthesis (n=24), linked, unsubstituted, EC 2.7.8.12
   24 CDPglycerol + Diglucosyl-1,2 dipalmitoylglycerol ⇌ 24 CMP + 24 H+ + Palmitoyllipoteichoic acid (n=24), linked, unsubstituted  (cytosol)
   Genes: LC55x_RS22015

203. palmitoyl-lipoteichoic acid synthesis (n=24), linked, N-acetylglucosamine substituted, EC 2.7.8.-
   24 UDP-N-acetylglucosamine + Palmitoyllipoteichoic acid (n=24), linked, unsubstituted ⇌ 24 UDP + Palmitoyllipoteichoic acid (n=24), linked, N-acetyl-D-glucosamine  (cytosol)
   Genes: LC55x_RS10400

204. Acetamide amidohydrolase, EC 3.5.1.4
   H2O + Acetamide → NH3 + Acetate  (cytosol)
   Genes: LC55x_RS10355 and LC55x_RS13245

205. 8-methyl-nonanoyl-ACP:malonyl-[acyl-carrier-protein] C-acyltransferase (decarboxylating), EC 2.3.1.0
   Malonyl-acyl-carrierprotein- + 8-methyl-nonanoyl-ACP → CO2 + ACP + 10-methyl-3-oxo-undecanoyl-ACP  (cytosol)
   Genes: LC55x_RS24415 and LC55x_RS15390 and LC55x_RS15415

206. 10-methyl-3-oxo-undecanoyl-ACP:NADP+ oxidoreductase, EC 1.1.1.0
   NADPH + H+ + 10-methyl-3-oxo-undecanoyl-ACP ⇌ NADP + 10-methyl-3-hydroxy-undecanoyl-ACP  (cytosol)
   Genes: LC55x_RS15400 and LC55x_RS24440 and LC55x_RS15405 and LC55x_RS24355 and LC55x_RS12465 and LC55x_RS00830 and LC55x_RS06865 and LC55x_RS10060 and LC55x_RS03505 and LC55x_RS18850 and LC55x_RS06710

207. protein-dithiol:NADP+ oxidoreductase, EC 1.8.1.8
   NADP + Protein dithiol ⇌ NADPH + H+ + Protein disulfide  (cytosol)
   Genes: LC55x_RS03915

208. 2-Methylpropanoyl-CoA:oxygen 2,3-oxidoreductase, EC 1.3.99.2
   O2 + 2 Isobutyryl-CoA → 2 H2O + 2 Methacrylyl-CoA  (cytosol)
   Genes: LC55x_RS09520 and LC55x_RS05415 and LC55x_RS12635

209. 10-methyl-undecanoyl-ACP:malonyl-[acyl-carrier-protein] C-acyltransferase (decarboxylating), EC 2.3.1.0
   Malonyl-acyl-carrierprotein- + 10-methyl-undecanoyl-ACP → CO2 + ACP + 12-methyl-3-oxo-tridecanoyl-ACP  (cytosol)
   Genes: LC55x_RS24415 and LC55x_RS15390 and LC55x_RS15415

210. 12-methyl-3-oxo-tridecanoyl-ACP:NADP+ oxidoreductase, EC 1.1.1.0
   NADPH + H+ + 12-methyl-3-oxo-tridecanoyl-ACP ⇌ NADP + 12-methyl-3-hydroxy-tridecanoyl-ACP  (cytosol)
   Genes: LC55x_RS15400 and LC55x_RS24440 and LC55x_RS15405 and LC55x_RS24355 and LC55x_RS12465 and LC55x_RS00830 and LC55x_RS06865 and LC55x_RS10060 and LC55x_RS03505 and LC55x_RS18850 and LC55x_RS06710

211. menaquinone biosynthesis protein-related, EC 2.5.1.64, 4.1.1.71, 4.1.3.-
   2-Oxoglutarate + H+ + Isochorismate → CO2 + Pyruvate + SHCHC  (cytosol)

212. 2-Acetolactate pyruvate-lyase (carboxylating), EC 2.2.1.6
   TPP + ALCTT ⇌ Pyruvate + 2-Hydroxyethyl-ThPP  (cytosol)
   Genes: LC55x_RS04145 or LC55x_RS04140

213. (S)-2-Aceto-2-hydroxybutanoate pyruvate-lyase (carboxylating), EC 2.2.1.6
   2-Oxobutyrate + 2-Hydroxyethyl-ThPP ⇌ TPP + 2-Aceto-2-hydroxybutanoate  (cytosol)
   Genes: LC55x_RS04145 or LC55x_RS04140

214. peptide-methionine:thioredoxin-disulfide S-oxidoreductase, EC 1.8.4.12
   H2O + trdox + Peptide-L-methionine ⇌ trdrd + Peptide-L-methionine (R)-S-oxide  (cytosol)
   Genes: LC55x_RS18215

215. hydrogen peroxide reductase (thioredoxin), EC 1.11.1.-
   H2O2 + trdrd → 2 H2O + trdox  (cytosol)
   Genes: LC55x_RS22545